# Cardiolipin Biosynthesis CL(12:0/i-14:0/17:0/24:0) (SMP0267970)

Organism: Mus musculus
Category: Metabolite Pathway / Metabolic

## Summary
Cardiolipin (CL) is an important component of the inner mitochondrial membrane where it constitutes about 20% of the total lipid composition. It is essential for the optimal function of numerous enzymes that are involved in mitochondrial energy metabolism (Wikipedia). Cardiolipin biosynthesis occurs mainly in the mitochondria, but there also exists an alternative synthesis route for CDP-diacylglycerol that takes place in the endoplasmic reticulum. This second route may supplement this pathway. All membrane-localized enzymes are coloured dark green in the image. First, dihydroxyacetone phosphate (or glycerone phosphate) from glycolysis is used by the cytosolic enzyme glycerol-3-phosphate dehydrogenase [NAD(+)] to synthesize sn-glycerol 3-phosphate. Second, the mitochondrial outer membrane enzyme glycerol-3-phosphate acyltransferase esterifies an acyl-group to the sn-1 position of sn-glycerol 3-phosphate to form 1-acyl-sn-glycerol 3-phosphate (lysophosphatidic acid or LPA). Third, the enzyme 1-acyl-sn-glycerol-3-phosphate acyltransferase converts LPA into phosphatidic acid (PA or 1,2-diacyl-sn-glycerol 3-phosphate) by esterifying an acyl-group to the sn-2 position of the glycerol backbone. PA is then transferred to the inner mitochondrial membrane to continue cardiolipin synthesis. Fourth, magnesium-dependent phosphatidate cytidylyltransferase catalyzes the conversion of PA into CDP-diacylglycerol. Fifth, CDP-diacylglycerol--glycerol-3-phosphate 3-phosphatidyltransferase synthesizes phosphatidylglycerophosphate (PGP). Sixth, phosphatidylglycerophosphatase and protein-tyrosine phosphatase dephosphorylates PGP to form phosphatidylglycerol (PG). Last, cardiolipin synthase catalyzes the synthesis of cardiolipin by transferring a phosphatidyl group from a second CDP-diacylglycerol to PG. It requires a divalent metal cation cofactor.

## References
PMID 3027100, PMID 3755721, PMID 3015943, PMID 1721057, PMID 16682971, PMID 16141072